EMBL GEMs Eubacterium plexicaudatum ASF492: Lipids
Organism: Eubacterium plexicaudatum ASF492
4 reactions and 2 genes.
The model file names no subsystems; reactions are grouped by the subsystem or pathway that their identifiers have in BiGG, VMH, KEGG or MetaCyc, so a group may be only a fragment of its pathway.

1. Acetyl CoA C acyltransferase  decanoyl CoA, EC 2.3.1.16
   Acetyl-CoA + Decanoyl CoA ⇌ 3-Oxododecanoyl-CoA + CoA  (cytosol)

2. Acetyl CoA C acyltransferase  dodecanoyl CoA
   Acetyl-CoA + Dodecanoyl CoA n C120CoA ⇌ 3-Oxotetradecanoyl-CoA + CoA  (cytosol)

3. Acyl CoA dehydrogenase  decanoyl CoA, EC 1.1.1, 1.3.99.3
   NAD+ + Decanoyl CoA ⇌ Trans-Dec-2-enoyl-CoA + H+ + NADH  (cytosol)
   Genes: WP_004053828.1 or WP_004064958.1

4. Acyl CoA dehydrogenase  dodecanoyl CoA
   NAD+ + Dodecanoyl CoA n C120CoA ⇌ H+ + NADH + Trans Dodec 2 enoyl CoA  (cytosol)
   Genes: WP_004053828.1 or WP_004064958.1

Genes: WP_004053828.1, WP_004064958.1